AGORA2 Escherichia coli 99 0741: Others
Organism: Escherichia coli 99 0741
5 reactions and 7 genes.

1. Carnityl-CoA dehydratse, EC 4.2.1.149
   L-Carnitinyl-CoA ⇌ crotonobetainyl-CoA + H2O  (cytosol)
   Genes: EC970259_RS21100 or WP_000004397.1

2. 2,3-dihydroxybenzoate adenylate synthase, EC 2.7.7.58
   2,3-Dihydroxybenzoate + ATP + H+ → (2,3-Dihydroxybenzoyl)adenylate + Diphosphate  (cytosol)
   Genes: EC970259_RS05480

3. NADPH protein-disulfide oxidoreductase
   NADP+ + Protein dithiol ⇌ H+ + NADPH + Protein disulfide  (cytosol)
   Genes: EC970259_RS19375

4. triphosphoribosyl-dephospho-CoA synthase
   ATP + Dephospho-CoA + H+ ⇌ Adenine + 2-(5-triphosphoribosyl)-3-dephospho-CoA  (cytosol)
   Genes: EC970259_RS13005 or WP_001295473.1

5. Peptide-methionine thioredoxin-disulfide S-oxidoreductase
   H2O + Peptide-L-methionine + Oxidized thioredoxin ⇌ Peptide-L-methionine (R)-S-oxide + Reduced thioredoxin  (cytosol)
   Genes: EC970259_RS04545

Genes: EC970259_RS21100, WP_000004397.1, EC970259_RS05480, EC970259_RS19375, EC970259_RS13005, WP_001295473.1, EC970259_RS04545